Valine, leucine and isoleucine degradation in an organism or community that the file does not name
Subsystem of Escherichia_27 (cgj-tang/MAMBO_MCMC_run), a genome-scale metabolic model of an organism or community that the file does not name. It holds 8 reactions and 6 genes.
The model file names no subsystems; reactions are grouped by the subsystem or pathway that their identifiers have in BiGG, VMH, KEGG or MetaCyc, so a group may be only a fragment of its pathway.

1. (S)-3-Hydroxyisobutyryl-CoA hydro-lyase, EC 4.2.1.17
   H2O + Methacrylyl-CoA <=> (S)-3-Hydroxyisobutyryl-CoA  (cytosol_0)
   Genes: (kb|g.3210.peg.4298) or (kb|g.3210.peg.1854)

2. (2S,3S)-3-hydroxy-2-methylbutanoyl-CoA:NAD+ oxidoreductase, EC 1.1.1.178, 1.1.1.35
   NAD + 2-methyl-3-hydroxy-butyryl-CoA <=> NADH + H+ + 2-Methylacetoacetyl-CoA  (cytosol_0)
   Genes: unknown gene and ((kb|g.3210.peg.4298) or (kb|g.3210.peg.1854))

3. Propanoyl-CoA:acetyl-CoA C-acyltransferase, EC 2.3.1.16, 2.3.1.9
   Acetyl-CoA + Propionyl-CoA <=> CoA + 2-Methylacetoacetyl-CoA  (cytosol_0)
   Genes: (kb|g.3210.peg.4379) or (kb|g.3210.peg.1368)

4. L-Leucine:2-oxoglutarate aminotransferase, EC 2.6.1.42, 2.6.1.6, 2.6.1.67
   2-Oxoglutarate + L-Leucine <=> L-Glutamate + 4MOP  (cytosol_0)
   Genes: kb|g.3210.peg.1423

5. L-Isoleucine:2-oxoglutarate aminotransferase, EC 2.6.1.42
   2-Oxoglutarate + L-Isoleucine <=> L-Glutamate + 3MOP  (cytosol_0)
   Genes: kb|g.3210.peg.1423

6. L-Valine:2-oxoglutarate aminotransferase, EC 2.6.1.42, 2.6.1.6
   2-Oxoglutarate + L-Valine <=> L-Glutamate + 3-Methyl-2-oxobutanoate  (cytosol_0)
   Genes: kb|g.3210.peg.1423

7. 2 Methyl 3 oxopropanoyl CoA CoA carbonylmutase, EC 5.4.99.2
   L-methylmalonyl-CoA <=> Succinyl-CoA  (cytosol_0)
   Genes: kb|g.3210.peg.3533

8. (2S,3S)-3-Hydroxy-2-methylbutanoyl-CoA hydro-liase, EC 4.2.1.17
   2-methyl-3-hydroxy-butyryl-CoA <=> H2O + Tiglyl-CoA  (cytosol_0)
   Genes: (kb|g.3210.peg.4298) or (kb|g.3210.peg.1854)

Genes: kb|g.3210.peg.4298, kb|g.3210.peg.1854, kb|g.3210.peg.1423, kb|g.3210.peg.4379, kb|g.3210.peg.1368, kb|g.3210.peg.3533